One subsystem of bin18.mdl (vicru93/Community-scale-metabolic-modelling-in-AD), a genome-scale metabolic model of an organism or community that the file does not name: 3 reactions and 6 genes.
The model file names no subsystems; reactions are grouped by the subsystem or pathway that their identifiers have in BiGG, VMH, KEGG or MetaCyc, so a group may be only a fragment of its pathway.

1. ATP:D-fructose-6-phosphate 1-phosphotransferase, EC 2.7.1.11
   ATP + D-fructose-6-phosphate => ADP + H+ + D-fructose-1,6-bisphosphate  (cytosol)
   Genes: bin18.fa_assembly.RAST.CDS.1752_mRNA and bin18.fa_assembly.RAST.CDS.1752

2. D-fructose-1,6-bisphosphate D-glyceraldehyde-3-phosphate-lyase (glycerone-phosphate-forming), EC 4.1.2.13
   D-fructose-1,6-bisphosphate <=> Glycerone-phosphate + Glyceraldehyde3-phosphate  (cytosol)
   Genes: (bin18.fa_assembly.RAST.CDS.1048 and bin18.fa_assembly.RAST.CDS.1048_mRNA) or (bin18.fa_assembly.RAST.CDS.429 and bin18.fa_assembly.RAST.CDS.429_mRNA)

3. S-(hydroxymethyl)glutathione synthase, EC 4.4.1.22
   GSH + Formaldehyde <=> S-(Hydroxymethyl)glutathione  (cytosol)

Subsystem: Methane metabolism